One subsystem of The Consensus Genome-Scale Metabolic Model of Yeast (KingriderHossein/auxoyeast-repro), a genome-scale metabolic model of an organism or community that the file does not name: 10 reactions and 13 genes.

- alpha-D-glucosamine 1-phosphate <=> alpha-D-glucosamine 6-phosphate in the cytoplasm. phosphoglucosamine mutase (EC 5.4.2.3), encoded by PCM1. KEGG R02060; MetaNetX MNXR102526.
- alpha-D-glucosamine 6-phosphate + H2O => ammonium + D-fructose 6-phosphate in the cytoplasm. glucosamine-6-phosphate deaminase, no gene assigned. MetaNetX MNXR125024.
- acetyl-CoA + alpha-D-glucosamine 6-phosphate => CoA + H+ + N-acetyl-D-glucosamine 6-phosphate in the cytoplasm. N-acetylglucosamine-6-phosphate synthase (EC 2.3.1.4), encoded by GNA1. KEGG R02058; MetaNetX MNXR95248. NOTES: alternative MetaNetX ID MNXR124394 (PR #220) | rxnDirection curated (PR #227)
- N-acetyl-D-glucosamine 6-phosphate <=> N-acetyl-alpha-D-glucosamine 1-phosphate in the cytoplasm. phosphoacetylglucosamine mutase (EC 5.4.2.3), encoded by PCM1. KEGG R08193; MetaNetX MNXR111765.
- H+ + N-acetyl-alpha-D-glucosamine 1-phosphate + UTP <=> diphosphate + UDP-N-acetyl-alpha-D-glucosamine in the cytoplasm. UDP-N-acetylglucosamine diphosphorylase (EC 2.7.7.23), encoded by QRI1. KEGG R00416; MetaNetX MNXR106519.
- UDP-N-acetyl-alpha-D-glucosamine => chitin + H+ + UDP in the cytoplasm. chitin synthase (EC 2.4.1.16), encoded by CHS3 or CHS2 or CHS1. KEGG R02335; MetaNetX MNXR107446.
- chitin [cytoplasm] + H2O [cytoplasm] => acetate [cytoplasm] + chitosan [cell envelope] + H+ [cytoplasm]. chitin deacetylase (EC 3.5.1.41), encoded by CDA1 or CDA2. KEGG R02333; MetaNetX MNXR107444. NOTES: alternative MetaNetX ID MNXR96718 (PR #220)
- chitin + H2O <=> N-Acetyl-D-glucosamine in the cytoplasm. [1,4-(N-Acetyl-beta-D-glucosaminyl)]n glycanohydrolase (EC 3.2.1.14), encoded by CTS2 or CTS1. KEGG R01206; MetaNetX MNXR106866. NOTES: added after new annotation (PR #142)
- NADH + 2 Ferricytochrome b5 <=> H+ + NAD + 2 Ferrocytochrome b5 in the endoplasmic reticulum membrane. NADH:ferricytochrome-b5 oxidoreductase (EC 1.6.2.2), encoded by CBR1 or PGA3. KEGG R00100; MetaNetX MNXR106388. NOTES: added after new annotation (PR #142)
- NADH + 2 Ferricytochrome b5 <=> H+ + NAD + 2 Ferrocytochrome b5 in the mitochondrion. NADH-cytochrome b5 reductase 1 (EC 1.6.2.2) (Microsomal cytochrome b reductase) (P35), encoded by CBR1 or MCR1 or PGA3. KEGG R00100; MetaNetX MNXR106388. NOTES: added after new annotation (PR #142)

Subsystem: Amino sugar and nucleotide sugar metabolism